phospholipid remodeling (phosphatidylcholine, yeast) in an organism or community that the file does not name
Subsystem of agita_genomic (mishakula-group/Dechloromonas_agitata_GSM), a genome-scale metabolic model of an organism or community that the file does not name. It holds 10 reactions and 2 genes.

reaction | equation | compartment | EC | gene rule | PMID
Phosphatidylcholine 2-acylhydrolase | H2O-c0 + Lecithin-c0 <=> H+-c0 + Carboxylic acid-c0 + 2-Lysolecithin | cytosol | 3.1.1.4 | NZ_KI912532_1_2505450_2504419 | -
Plasmenylethanolamine 2-acylhydrolase | H2O-c0 + Plasmenylethanolamine <=> H+-c0 + Carboxylic acid-c0 + 1-Alkenylglycerophosphoethanolamine | cytosol | 3.1.1.4 | NZ_KI912532_1_2505450_2504419 | -
Plasmanylcholine 2-acylhydrolase | H2O-c0 + 1-Radyl-2-acyl-sn-glycero-3-phosphocholine <=> H+-c0 + Carboxylic acid-c0 + 1-Alkyl-sn-glycero-3-phosphocholine-c0 | cytosol | 3.1.1.4 | NZ_KI912532_1_2505450_2504419 | -
Plasmenylcholine 2-acylhydrolase | H2O-c0 + Plasmenylcholine <=> H+-c0 + Carboxylic acid-c0 + 1-Alkenylglycerophosphocholine | cytosol | 3.1.1.4 | NZ_KI912532_1_2505450_2504419 | -
Plasmenylcholine 2-acylhydrolase | H2O-c0 + Plasmenylcholine <=> H+-c0 + Alkanate + 1-Alkenylglycerophosphocholine | cytosol | 3.1.1.4 | NZ_KI912532_1_2505450_2504419 | -
Phospholipid:1,2-diacyl-sn-glycerol O-acyltransferase | 1,2-Diacyl-sn-glycerol-c0 + Phospholipid <=> Triglyceride-c0 + Lysophospholipid | cytosol | 2.3.1.158 | NZ_KI912532_1_483612_481774 | -
Phospholipase A2 (phosphatidate, n-C14:0) (periplasm) | H2O-c0 + 1,2-ditetradecanoyl-sn-glycerol 3-phosphate-c0 => 2 H+-c0 + Myristic acid + 1-tetradecanoyl-sn-glycerol 3-phosphate-c0 | cytosol | 3.1.1.4 | NZ_KI912532_1_2505450_2504419 | -
Phospholipase A2 (phosphatidate, n-C18:0) (periplasm) | H2O-c0 + 1,2-dioctadecanoyl-sn-glycerol 3-phosphate-c0 => 2 H+-c0 + ocdca-c0 + 1-octadecanoyl-sn-glycerol 3-phosphate-c0 | cytosol | 3.1.1.4 | NZ_KI912532_1_2505450_2504419 | -
Phospholipase A2 (phosphatidylglycerol, n-C12:0) (periplasm) | H2O-c0 + Phosphatidylglycerol didodecanoyl => H+-c0 + ddca + 1-Acyl-sn-glycero-3-phosphoglycerol dodecanoyl | cytosol | 3.1.1.4 | NZ_KI912532_1_2505450_2504419 | -
Phospholipase A2 (phosphatidylglycerol, n-C14:0) (periplasm) | H2O-c0 + Phosphatidylglycerol ditetradecanoyl => H+-c0 + Myristic acid + 1-Acyl-sn-glycero-3-phosphoglycerol tetradecanoyl | cytosol | 3.1.1.4 | NZ_KI912532_1_2505450_2504419 | -

Genes: NZ_KI912532_1_2505450_2504419, NZ_KI912532_1_483612_481774